Triacylglycerol Degradation TG(20:1(11Z)/22:0/20:1(11Z)) (SMP0013745, PW014609)

Organism: Arabidopsis thaliana
Category: Metabolite Pathway / Metabolic

Description
In higher plants, the primary seed storage reserve is triacylglycerol rather than carbohydrates. Thus, triacylglycerol degradation is an important pathway from which plants obtain energy for growth. First, triacylglycerol lipase, an enzyme localized to the oil body (storage vacuole) membrane, catalyzes the conversion of a triglyceride into a 1,2-diglyceride. Second, the predicted enzyme diglyceride lipase (coloured orange in the image) is theorized to catalyze the conversion of a 1,2-diglyceride iinto a 2-acylglycerol. Third, a 2-acylglycerol is spontaneously converted into a 1-monoglyceride. Fourth, acylhydrolase catalyzes the conversion of a 1-monoglyceride into glycerol. Fifth, glycerol kinase catalyzes the conversion of glycerol into glycerol 3-phosphate. Sixth, glycerol-3-phosphate dehydrogenase (coloured dark green in the image), localized to the mitochondrial inner membrane, catalyzes the conversion of glycerol 3-phosphate into glycerone phosphate.

Steps
1. Water + TG(20:1(11Z)/22:0/20:1(11Z)) => DG(20:1(11Z)/22:0/0:0) + Hydrogen Ion + 11Z-Eicosenoic acid; enzyme: triacylglycerol lipase (SDP1); EC 3.1.1.3
2. DG(20:1(11Z)/22:0/0:0) + Water => MG(0:0/22:0/0:0) + Hydrogen Ion + 11Z-Eicosenoic acid; enzyme: diglyceride lipase (?); EC 3.1.1.34/3.1.1.79
3. MG(0:0/22:0/0:0) => MG(22:0/0:0/0:0); spontaneous
4. Water + MG(22:0/0:0/0:0) => Glycerol + Hydrogen Ion + Behenic acid; enzyme: acylhydrolase (DSEL); EC 3.1.1.23
5. Glycerol + Adenosine triphosphate <=> Adenosine diphosphate + Hydrogen Ion + Glycerol 3-phosphate; enzyme: glycerol kinase (NHO1); EC 2.7.1.30
6. Transport: Glycerol 3-phosphate [Cytosol] => Glycerol 3-phosphate [Mitochondrial Inner Membrane]; transporter: glycerol 3-phosphate transporter (?)
7. Glycerol 3-phosphate + an electron-transfer quinone => Glycerone phosphate + electron-transfer quinol; enzyme: glycerol-3-phosphate dehydrogenase (SDP6); EC 1.1.5.3

Linked pathways
diacylglycerol and triacylglycerol biosynthesis via TG(20:1(11Z)/22:0/20:1(11Z))

Proteins
glycerol kinase (NHO1, Q9M8L4); acylhydrolase (DSEL, O49523); glycerol 3-phosphate transporter (?, Z0Z000); glycerol-3-phosphate dehydrogenase (SDP6, Q9SS48); diglyceride lipase (?, Z0Z000); triacylglycerol lipase (SDP1, Q9LZA6)

Metabolites
11Z-Eicosenoic acid; Adenosine diphosphate; Adenosine triphosphate; Behenic acid; DG(20:1(11Z)/22:0/0:0); Glycerol; Glycerol 3-phosphate; Glycerone phosphate; Hydrogen Ion; MG(0:0/22:0/0:0); MG(22:0/0:0/0:0); TG(20:1(11Z)/22:0/20:1(11Z)); Water; an electron-transfer quinone; electron-transfer quinol

References
PMID 22303259, PMID 21477884, PMID 14756771, PMID 12586344, PMID 11130712, PMID 27862469, PMID 11130713